Klebsiella_variicola_Metacyc (JunGeng/Microbiota-D3): L-methionine biosynthesis II (plants)
Organism: Klebsiella variicola
3 reactions and 3 genes.

1. homoserine kinase, EC 2.7.1.39
   ATP + L-homoserine -> ADP + O-phospho-L-homoserine + H+  (system)
   Genes: WP_008807508.1

2. cobalamin-independent homocysteine transmethylase;cobalamin-independent methionine synthase;5-methyltetrahydropteroyltriglutamate:homocysteine S-methyltransferase;homocysteine methyltransferase, EC 2.1.1.14
   5-methyltetrahydropteroyl tri-L-glutamate + L-homocysteine <-> tetrahydropteroyl tri-L-glutamate + L-methionine  (system)
   Genes: WP_022065872.1

3. 2-iminopropanoate deaminase, EC 3.5.99.10
   2-iminopropanoate + H2O -> ammonium + pyruvate  (system)
   Genes: WP_002886926.1

Genes: WP_008807508.1, WP_022065872.1, WP_002886926.1